One subsystem of Lactobacillus reuteri strain ZLR003 (Tjmoutinho/Lactobacillus), a genome-scale metabolic model of Limosilactobacillus reuteri: 11 reactions and 10 genes.
The model file names no subsystems; reactions are grouped by the subsystem or pathway that their identifiers have in BiGG, VMH, KEGG or MetaCyc, so a group may be only a fragment of its pathway.

1. N-Ribosylnicotinamide:orthophosphate ribosyltransferase, EC 2.4.2.1
   Phosphate + N-Ribosylnicotinamide ⇌ H+ + Nicotinamide + Ribose 1-phosphate  (cytosol)
   Genes: 1598__SBML_DOToSBML_DOT__peg_._1089

2. Nicotinamide amidohydrolase, EC 3.5.1.19, 3.5.1.4
   H2O + Nicotinamide → NH3 + Niacin  (cytosol)
   Genes: 1598__SBML_DOToSBML_DOT__peg_._1786

3. Nicotinate D-ribonucleoside:orthophosphate ribosyltransferase, EC 2.4.2.1
   Phosphate + Nicotinate D-ribonucleoside ⇌ H+ + Niacin + Ribose 1-phosphate  (cytosol)
   Genes: 1598__SBML_DOToSBML_DOT__peg_._1089

4. Nicotinate D-ribonucleotide:diphosphate phosphoribosyltransferase, EC 2.4.2.11
   PPi + Nicotinate ribonucleotide ⇌ PRPP + Niacin  (cytosol)
   Genes: 1598__SBML_DOToSBML_DOT__peg_._1787 or 1598__SBML_DOToSBML_DOT__peg_._895

5. Nicotinate-nucleotide:pyrophosphate phosphoribosyltransferase (carboxylating), EC 2.4.2.19
   H+ + PRPP + Quinolinate → CO2 + PPi + Nicotinate ribonucleotide  (cytosol)
   Genes: 1598__SBML_DOToSBML_DOT__peg_._1763

6. ATP:nicotinamide-nucleotide adenylyltransferase, EC 2.7.7.1, 2.7.7.18
   ATP + Nicotinate ribonucleotide ⇌ PPi + Deamido-NAD  (cytosol)
   Genes: 1598__SBML_DOToSBML_DOT__peg_._1965 or 1598__SBML_DOToSBML_DOT__peg_._1965

7. deamido-NAD+:ammonia ligase (AMP-forming), EC 6.3.1.5, 6.3.5.1
   ATP + NH3 + Deamido-NAD → NAD + PPi + AMP + 2 H+  (cytosol)
   Genes: 1598__SBML_DOToSBML_DOT__peg_._894

8. ATP:N-ribosylnicotinamide 5'-phosphotransferase, EC 2.7.1.22
   ATP + N-Ribosylnicotinamide ⇌ ADP + H+ + Nicotinamide ribonucleotide  (cytosol)
   Genes: 1598__SBML_DOToSBML_DOT__peg_._421

9. ATP:nicotinamide-nucleotide adenylyltransferase, EC 2.7.7.1, 2.7.7.18
   ATP + Nicotinamide ribonucleotide ⇌ NAD + PPi  (cytosol)
   Genes: 1598__SBML_DOToSBML_DOT__peg_._1965

10. ATP:NAD+ 2'-phosphotransferase, EC 2.7.1.23
   ATP + NAD ⇌ NADP + ADP + H+  (cytosol)
   Genes: 1598__SBML_DOToSBML_DOT__peg_._556

11. 2,6-dihydroxypseudooxynicotinehydrolase, EC 3.7.1.-, 3.7.1.19
   H2O + 2,6-Dihydroxypseudooxynicotine ⇌ H+ + 2,6-Dihydroxypyridine + 4-Methylaminobutyrate  (cytosol)
   Genes: 1598__SBML_DOToSBML_DOT__peg_._1485

Subsystem: Nicotinate and nicotinamide metabolism